One subsystem of AGORA2 Staphylococcus aureus M0562, a genome-scale metabolic model of Staphylococcus aureus M0562, version 2.01: 11 reactions and 3 genes.

1. Cobinamide adenyltransferase, EC 2.5.1.17
   ATP + Cobinamide + H+ ⇌ Adenosyl cobinamide + triphosphate(5-)  (cytosol)

2. Adenosyl cobinamide kinase, EC 2.7.1.156
   Adenosyl cobinamide + ATP → Adenosyl cobinamide phosphate + ADP + H+  (cytosol)

3. Adenosyl cobinamide phosphate guanyltransferase, EC 2.7.1.156
   Adenosyl cobinamide phosphate + GTP + H+ → Adenosine-GDP-cobinamide + Diphosphate  (cytosol)

4. Adenosylcobalamin 5-phosphate synthase, EC 3.1.3.73
   Adenosine-GDP-cobinamide + N1-(alpha-D-ribosyl)-5,6-dimethylbenzimidazole → Adenosylcobalamin + GMP + H+  (cytosol)

5. cob(I)alamin adenosyltransferase, EC 2.5.1.17
   ATP + Cob(I)alamin + H+ ⇌ Adenosylcobalamin + triphosphate(5-)  (cytosol)

6. Oxygen Independent coproporphyrinogen-III oxidase, EC 1.3.99.22
   2 S-Adenosyl-L-methionine + Coproporphyrinogen III → 2 CO2 + 2 5-Deoxyadenosine + 2 L-methionine + Protoporphyrinogen IX  (cytosol)

7. alpha-ribazole 5-phosphate phosphatase, EC 3.1.3.-
   N1-(5-Phospho-alpha-D-ribosyl)-5,6-dimethylbenzimidazole + H2O → phosphate + N1-(alpha-D-ribosyl)-5,6-dimethylbenzimidazole  (cytosol)

8. S adenosyl L methionine uroporphyrinogen III C methyltransferase
   S-Adenosyl-L-methionine + Uroporphyrinogen III ⇌ S-Adenosyl-L-homocysteine + H+ + Precorrin 1  (cytosol)
   Genes: UII_RS15650

9. S adenosyl L methionine precorrin 1 C methyltransferase
   S-Adenosyl-L-methionine + Precorrin 1 ⇌ S-Adenosyl-L-homocysteine + dihydrosirohydrochlorin  (cytosol)
   Genes: UII_RS15650

10. sirohydrochlorin dehydrogenase (NAD), EC 1.3.1.76, 2.1.1.107
   dihydrosirohydrochlorin + NAD+ → H+ + NADH + sirohydrochlorin  (cytosol)
   Genes: 1158535.3.2305_2.peg or 1158535.3.2520_1.peg

11. sirohydrochlorin ferrochelatase, EC 2.1.1.107, 1.3.1.76, 4.99.1.4
   Fe2+ + sirohydrochlorin → 3 H+ + Siroheme  (cytosol)

Subsystem: Vitamin B12 metabolism